252583.6 (emmamglass/ProbioticsAndWomensHealth): Purine metabolism
Organism: Vibrio ezurae
85 reactions and 108 genes.
The model file names no subsystems; reactions are grouped by the subsystem or pathway that their identifiers have in BiGG, VMH, KEGG or MetaCyc, so a group may be only a fragment of its pathway.
Gene identifiers with a prefix, such as apv:Apar_0977, appear to be sequence matches in KEGG and can belong to other species.

1. Deoxyguanosine:orthophosphate ribosyltransferase, EC 2.4.2.1, 2.4.2.4
   Guanine + deoxyribose-1-phosphate → Deoxyguanosine + Phosphate  (cytosol)
   Genes: apv:Apar_0977 or vas:GT360_11610

2. dGTP triphosphohydrolase, EC 3.1.5.1
   dGTP + H2O ⇌ Triphosphate + Deoxyguanosine + H+  (cytosol)
   Genes: vbr:A6E01_03710

3. ATP:deoxyguanosine 5'-phosphotransferase, EC 2.7.1.113
   ATP + Deoxyguanosine ⇌ ADP + H+ + dGMP  (cytosol)
   Genes: rter:IDM49_03820

4. 2'-Deoxyguanosine 5'-monophosphate phosphohydrolase, EC 3.1.3.5
   dGMP + H2O → Phosphate + Deoxyguanosine  (cytosol)
   Genes: vcc:FAZ90_11215 or gez:FE251_14240 or vbr:A6E01_16520 or vbr:A6E01_03715 or ncu:F0U83_06695 or vbr:A6E01_03500 or vbr:A6E01_10825 or bih:BIP78_1623

5. Dgmp Phosphotransferase, EC 2.7.4.12, 2.7.4.8
   ATP + H+ + dGMP ⇌ ADP + dGDP  (cytosol)
   Genes: vbr:A6E01_12340 or aac:Aaci_0066

6. 2'-Deoxyguanosine 5'-diphosphate:oxidized-thioredoxin, EC 1.17.4.1
   GDP + trdrd ⇌ dGDP + H2O + trdox  (cytosol)
   Genes: apc:HIMB59_00005020 or vbr:A6E01_07095 or vbr:A6E01_07100

7. Dgdp Phosphotransferase, EC 2.7.4.6
   ATP + dGDP ⇌ ADP + dGTP  (cytosol)
   Genes: vbr:A6E01_10290

8. 2'-Deoxyguanosine 5'-triphosphate diphosphohydrolase, EC 3.6.1.-, 3.6.1.19
   H2O + dGTP → PPi + 2 H+ + dGMP  (cytosol)
   Genes: cst:CLOST_0588 or vbr:A6E01_11100 or pbq:C3V37_07720

9. dATP:pyruvate O2-phosphotransferase, EC 2.7.1.40
   Phosphoenolpyruvate + H+ + dGDP ⇌ Pyruvate + dGTP  (cytosol)
   Genes: vbr:A6E01_01690

10. GTP:pyruvate 2-O-phosphotransferase, EC 2.7.1.40
   GDP + Phosphoenolpyruvate + H+ ⇌ Pyruvate + GTP  (cytosol)
   Genes: vbr:A6E01_01690

11. dATP:pyruvate 2-O-phosphotransferase, EC 2.7.1.40
   Phosphoenolpyruvate + H+ + dADP ⇌ Pyruvate + dATP  (cytosol)
   Genes: vbr:A6E01_01690

12. Dadp Phosphotransferase, EC 2.7.4.6
   ATP + dADP ⇌ dATP + ADP  (cytosol)
   Genes: vbr:A6E01_10290

13. 2'-Deoxyadenosine 5'-diphosphate:oxidized-thioredoxin, EC 1.17.4.1
   ADP + trdrd ⇌ dADP + H2O + trdox  (cytosol)
   Genes: apc:HIMB59_00005020 or vbr:A6E01_07095 or vbr:A6E01_07100

14. Atp:Damp Phosphotransferase, EC 2.7.4.11, 2.7.4.3
   dAMP + ATP + H+ ⇌ ADP + dADP  (cytosol)
   Genes: vbr:A6E01_09370

15. 3.6.4.9-RXN, EC 3.6.1.15, 3.6.1.3, 3.6.1.5
   ATP + H2O → ADP + Phosphate + H+  (cytosol)
   Genes: vbr:A6E01_07590 or vbr:A6E01_06535 or gps:C427_1952 or vbr:A6E01_10860 or dde:Dde_0495 or smi:BN406_04081 or gms:SOIL9_02260

16. Adenylokinase, EC 2.7.4.3
   ATP + AMP + H+ ⇌ 2 ADP  (cytosol)
   Genes: vbr:A6E01_09370

17. Adenylate Cyclase, Nucleus, EC 4.6.1.1
   ATP → cAMP + PPi + H+  (cytosol)
   Genes: rhi:NGR_c34440 or same:SAMCFNEI73_Ch1799 or pser:ABRG53_0221 or lfs:HFV01_24045 or arp:NIES39_E02730 or laj:A0128_13095 or ter:Tery_3412 or oac:Oscil6304_5106 or bof:FQV39_14950 or msl:Msil_1887 or aba:Acid345_2395 or arp:NIES39_A07050 or oxy:HCG48_15465 or rrs:RoseRS_2694 or dwd:DSCW_13720 or vbr:A6E01_00335 or rhl:LPU83_pLPU83d0820 or oni:Osc7112_6240

18. Adenosine 3',5'-Phosphate 5'-Nucleotidohydrolase, Nucleus, EC 3.1.4.17, 3.1.4.53
   H2O + cAMP → AMP + H+  (cytosol)
   Genes: eio:H9L01_08020 or vbr:A6E01_01945

19. Guanylate Cyclase, Nucleus, EC 4.6.1.1, 4.6.1.2
   GTP → cGMP + PPi + H+  (cytosol)
   Genes: rhi:NGR_c34440 or same:SAMCFNEI73_Ch1799 or pser:ABRG53_0221 or lfs:HFV01_24045 or arp:NIES39_E02730 or laj:A0128_13095 or ter:Tery_3412 or oac:Oscil6304_5106 or bof:FQV39_14950 or msl:Msil_1887 or aba:Acid345_2395 or arp:NIES39_A07050 or oxy:HCG48_15465 or rrs:RoseRS_2694 or dwd:DSCW_13720 or vbr:A6E01_00335 or rhl:LPU83_pLPU83d0820 or oni:Osc7112_6240

20. Sulfate Adenylyltransferase, EC 2.7.7.4
   APS + PPi → Sulfate + ATP  (cytosol)
   Genes: slac:SKTS_36270 or cuv:CUREI_10180 or gbm:Gbem_1629 or anc:GBB76_10480 or vbr:A6E01_17600 or nio:NITINOP_1277 or pmob:HG718_01310 or vbr:A6E01_17590 or bju:BJ6T_83700

21. 5'-Nucleotidase, EC 3.1.3.5
   H2O + AMP → Phosphate + Adenosine  (cytosol)
   Genes: vcc:FAZ90_11215 or gez:FE251_14240 or vbr:A6E01_16520 or ncu:F0U83_06695 or vbr:A6E01_03500 or vbr:A6E01_10825 or bih:BIP78_1623

22. Purine Nucleoside Phosphorylase, EC 2.4.2.1
   Adenosine + Phosphate ⇌ Adenine + Ribose 1-phosphate  (cytosol)
   Genes: apv:Apar_0977 or vas:GT360_11610

23. Deoxyadenosine:orthophosphate ribosyltransferase, EC 2.4.2.1
   Adenine + deoxyribose-1-phosphate → Deoxyadenosine + Phosphate  (cytosol)
   Genes: apv:Apar_0977 or vas:GT360_11610

24. Deoxyadenosine Aminohydrolase, EC 3.5.4.4
   H2O + H+ + Deoxyadenosine ⇌ NH3 + Deoxyinosine  (cytosol)
   Genes: vbr:A6E01_15470

25. Adenine aminohydrolase, EC 3.5.4.2
   H2O + H+ + Adenine ⇌ NH3 + HYXN  (cytosol)
   Genes: vbr:A6E01_06280

26. Inosine:Phosphate Alpha-D-Ribosyltransferase, EC 2.4.2.1, 2.4.2.15
   HYXN + Ribose 1-phosphate → Inosine + Phosphate  (cytosol)
   Genes: apv:Apar_0977 or vas:GT360_11610

27. 5'-AMP nucleotidase, EC 3.1.3.5, 3.1.3.99
   IMP + H2O ⇌ Phosphate + Inosine  (cytosol)
   Genes: vcc:FAZ90_11215 or gez:FE251_14240 or vbr:A6E01_16520 or ncu:F0U83_06695 or vbr:A6E01_03500 or vbr:A6E01_10825 or bih:BIP78_1623

28. Inosine Kinase, EC 2.7.1.73
   ATP + Inosine ⇌ ADP + H+ + IMP  (cytosol)
   Genes: vbr:A6E01_16005 or vbr:A6E01_05255

29. ADENYLOSUCCINATE-SYNTHASE-RXN, EC 6.3.4.4
   GTP + L-Aspartate + IMP → Adenylosuccinate + Phosphate + GDP + 2 H+  (cytosol)
   Genes: vbr:A6E01_11855

30. 6-N-(1,2-dicarboxyethyl)AMP AMP-lyase, EC 4.3.2.2
   Adenylosuccinate ⇌ AMP + Fumarate  (cytosol)
   Genes: vbr:A6E01_05145 or psts:E05_36400

31. 6-N-(1,2-Dicarboxyethyl)Amp Amp-Lyase, EC 4.3.2.2
   SAICAR ⇌ Fumarate + AICAR  (cytosol)
   Genes: vbr:A6E01_05145 or psts:E05_36400

32. 10-Formyltetrahydrofolate:5'-phosphoribosyl-5-amino-4-, EC 2.1.2.3
   10-Formyltetrahydrofolate + AICAR ⇌ FAICAR + Tetrahydrofolate  (cytosol)
   Genes: vbr:A6E01_12270

33. Phosphoribosylglycinamide Formyltransferase, EC 2.1.2.2
   10-Formyltetrahydrofolate + GAR ⇌ H+ + Tetrahydrofolate + N-Formyl-GAR  (cytosol)
   Genes: vbr:A6E01_09570 or vbr:A6E01_06190

34. Phosphoribosylformylglycinamidine Synthase, EC 6.3.5.3
   H2O + ATP + L-Glutamine + N-Formyl-GAR → 5'-Phosphoribosylformylglycinamidine + ADP + Phosphate + L-Glutamate + H+  (cytosol)
   Genes: hco:LOKO_01542 or vbr:A6E01_09945

35. Phosphoribosylformylglycinamidine Cyclo-Ligase, EC 6.3.3.1
   ATP + 5'-Phosphoribosylformylglycinamidine ⇌ ADP + Phosphate + H+ + AIR  (cytosol)
   Genes: vbr:A6E01_09565

36. 5-Amino-1-(5-Phospho-D-Ribosyl)Imidazole:Carbon-Dioxide Ligase (Adp-Forming), EC 6.3.4.18
   H2CO3 + AIR + ATP → 5-phosphoribosyl-5-carboxyaminoimidazole + ADP + Phosphate + 2 H+  (cytosol)
   Genes: vbr:A6E01_00240

37. IMP 1,2-hydrolase (decyclizing), EC 2.1.2.3, 3.5.4.10
   FAICAR → H2O + IMP  (cytosol)
   Genes: vbr:A6E01_12270

38. IMP dehydrogenase, EC 1.1.1.205
   H2O + NAD + IMP ⇌ NADH + H+ + XMP  (cytosol)
   Genes: asl:Aeqsu_0309 or vbr:A6E01_10235 or dej:AWY79_15150

39. Xanthosine 5'-Phosphate Phosphohydrolase, EC 3.1.3.5
   XMP + H2O → Phosphate + Xanthosine  (cytosol)
   Genes: vcc:FAZ90_11215 or gez:FE251_14240 or vbr:A6E01_16520 or ncu:F0U83_06695 or vbr:A6E01_03500 or vbr:A6E01_10825 or bih:BIP78_1623

40. Gmp Synthetase, EC 6.3.4.1, 6.3.5.2
   ATP + NH3 + XMP → PPi + AMP + 3 H+ + GMP  (cytosol)
   Genes: ftu:FTT_0909 or vbr:A6E01_10230

41. 5'-AMP nucleotidase, EC 3.1.3.5
   GMP + H2O ⇌ Phosphate + Guanosine  (cytosol)
   Genes: vcc:FAZ90_11215 or gez:FE251_14240 or vbr:A6E01_16520 or ncu:F0U83_06695 or vbr:A6E01_03500 or vbr:A6E01_10825 or bih:BIP78_1623

42. ATP:guanosine 5'-phosphotransferase, EC 2.7.1.73
   ATP + Guanosine ⇌ ADP + H+ + GMP  (cytosol)
   Genes: vbr:A6E01_16005 or vbr:A6E01_05255

43. Inosine-5'-Phosphate:Nadp+ Oxidoreductase (Aminating), EC 1.6.6.8, 1.7.1.7
   NADPH + 2 H+ + GMP → NADP + NH3 + IMP  (cytosol)
   Genes: vsp:VS_II1110

44. Guanylate Kinase, EC 2.7.4.8
   ATP + H+ + GMP ⇌ ADP + GDP  (cytosol)
   Genes: vbr:A6E01_12340 or aac:Aaci_0066

45. GMP synthase, EC 6.3.5.2
   H2O + ATP + L-Glutamine + XMP → PPi + AMP + L-Glutamate + 3 H+ + GMP  (cytosol)
   Genes: ftu:FTT_0909 or vbr:A6E01_10230

46. Adenosine Deaminase, EC 3.5.4.4
   H2O + H+ + Adenosine ⇌ NH3 + Inosine  (cytosol)
   Genes: vbr:A6E01_15470

47. Deoxyinosine:orthophosphate ribosyltransferase, EC 2.4.2.1, 2.4.2.4
   HYXN + deoxyribose-1-phosphate → Deoxyinosine + Phosphate  (cytosol)
   Genes: apv:Apar_0977 or vas:GT360_11610

48. Hypoxanthine Phosphoribosyltransferase, EC 2.4.2.8
   PRPP + HYXN → PPi + H+ + IMP  (cytosol)
   Genes: vbr:A6E01_10595 or vas:GT360_21420

49. ADENPRIBOSYLTRAN-RXN, EC 2.4.2.7, 2.4.2.8
   PRPP + Adenine → PPi + AMP + H+  (cytosol)
   Genes: vbr:A6E01_10595 or vas:GT360_21420 or vbr:A6E01_08440 or syf:Synpcc7942_2454

50. Amp Phosphoribohydrolase, EC 3.2.2.4
   H2O + AMP ⇌ alpha-D-Ribose 5-phosphate + Adenine  (cytosol)
   Genes: vbr:A6E01_09820

51. Xanthosine:Orthophosphate Ribosyltransferase, EC 2.4.2.-, 2.4.2.1
   XAN + Ribose 1-phosphate → Xanthosine + Phosphate  (cytosol)
   Genes: apv:Apar_0977 or vas:GT360_11610

52. Purine Nucleoside Phosphorylase, EC 2.4.2.1, 2.4.2.15
   Guanine + Ribose 1-phosphate → Guanosine + Phosphate  (cytosol)
   Genes: apv:Apar_0977 or vas:GT360_11610

53. 2'-Deoxyadenosine 5'-monophosphate phosphohydrolase, EC 3.1.3.5
   H2O + dAMP → Phosphate + Deoxyadenosine  (cytosol)
   Genes: vcc:FAZ90_11215 or gez:FE251_14240 or vbr:A6E01_16520 or vbr:A6E01_03715 or ncu:F0U83_06695 or vbr:A6E01_03500 or vbr:A6E01_10825 or bih:BIP78_1623

54. P1,P4-Bis(5'-nucleosyl)-tetraphosphate nucleotidohydrolase, EC 3.6.1.17
   XppppX + H2O → XTP + H+ + XMP  (cytosol)
   Genes: psl:Psta_4141

55. XTP pyrophosphohydrolase, EC 3.6.1.-, 3.6.1.19, 3.6.1.66
   XTP + H2O → PPi + 2 H+ + XMP  (cytosol)
   Genes: cst:CLOST_0588 or vbr:A6E01_11100 or pbq:C3V37_07720

56. Bis(5'-Nucleosyl)-Tetraphosphatase (Asymmetrical), EC 3.6.1.17
   GppppG + H2O → GTP + H+ + GMP  (cytosol)
   Genes: psl:Psta_4141

57. APS:ATP adenylyltransferase, EC 2.7.7.53
   ATP + APS → Sulfate + H+ + AppppA  (cytosol)
   Genes: mets:DK389_12320 or sli:Slin_4049

58. P1,P4-Bis(5'-Adenosyl)-Tetraphosphate Adenylohydrolase, EC 3.6.1.17, 3.6.1.61
   AppppA + H2O ⇌ ATP + AMP + H+  (cytosol)
   Genes: psl:Psta_4141

59. Bis(5'-Nucleosyl)-Tetraphosphatase (Symmetrical), EC 3.6.1.41
   H2O + AppppA ⇌ 2 ADP  (cytosol)
   Genes: coo:CCU_09870 or vbr:A6E01_01580

60. ADP:ATP adenylyltransferase, EC 2.7.7.53
   ATP + ADP → Phosphate + H+ + AppppA  (cytosol)
   Genes: mets:DK389_12320 or sli:Slin_4049

61. Glutamine Ribosylpyrophosphate 5-Phosphate Amidotransferase, EC 2.4.2.14
   H2O + L-Glutamine + PRPP → 5-Phosphoribosylamine + PPi + L-Glutamate + H+  (cytosol)
   Genes: vbr:A6E01_08460 or mpi:Mpet_2658

62. Phosphoribosylglycinamide Synthetase, EC 6.3.4.13
   ATP + Glycine + 5-Phosphoribosylamine → ADP + Phosphate + H+ + GAR  (cytosol)
   Genes: vbr:A6E01_12275

63. Phosphoribosylaminoimidazole-Succinocarboxamide Synthetase, EC 6.3.2.6
   5'-Phosphoribosyl-4-carboxy-5-aminoimidazole + ATP + L-Aspartate → SAICAR + ADP + Phosphate + 2 H+  (cytosol)
   Genes: vbr:A6E01_05935

64. Gtp Diphosphokinase, EC 2.7.6.5
   ATP + GTP ⇌ AMP + 2 H+ + Guanosine 5'-triphosphate,3'-diphosphate  (cytosol)
   Genes: vbr:A6E01_12350 or vbr:A6E01_10865

65. Guanosine-5'-Triphosphate,3'-Diphosphate Pyrophosphatase, EC 3.6.1.11, 3.6.1.40
   Guanosine 5'-triphosphate,3'-diphosphate + H2O → Guanosine 3',5'-bis(diphosphate) + Phosphate + H+  (cytosol)
   Genes: tid:Thein_0147 or cthi:THC_1650 or vbr:A6E01_02550 or vbr:A6E01_12815

66. Guanosine-3',5'-bis(diphosphate) 3'-pyrophosphohydrolase, EC 3.1.7.2
   H2O + Guanosine 3',5'-bis(diphosphate) → PPi + GDP  (cytosol)
   Genes: vbr:A6E01_12350

67. Adp-Ribose Pyrophosphatase, EC 3.6.1.-, 3.6.1.13, 3.6.1.21
   ADPribose + H2O → AMP + 2 H+ + ribose-5-phosphate  (cytosol)
   Genes: vbr:A6E01_16290 or vbr:A6E01_00765 or vbr:A6E01_01935

68. ATP:IDP phosphotransferase, EC 2.7.4.6
   ATP + IDP ⇌ ADP + ITP  (cytosol)
   Genes: vbr:A6E01_10290

69. Inosine 5'-triphosphate pyrophosphohydrolase, EC 3.6.1.-, 3.6.1.19, 3.6.1.8
   H2O + ITP → PPi + 2 H+ + IMP  (cytosol)
   Genes: cst:CLOST_0588 or vbr:A6E01_10860 or vbr:A6E01_11100 or pbq:C3V37_07720

70. ATP:ADP phosphatransferase
   →
   Genes: vbr:A6E01_10290 Closed in the default model.

71. Gdp Phosphotransferase, EC 2.7.4.6
   ATP + GDP ⇌ ADP + GTP  (cytosol)
   Genes: vbr:A6E01_10290

72. Atp:Didp Phosphotransferase, EC 2.7.4.6
   dIDP + ATP ⇌ dITP + ADP  (cytosol)
   Genes: vbr:A6E01_10290

73. 2'-Deoxyinosine-5'-triphosphate pyrophosphohydrolase, EC 3.6.1.-, 3.6.1.19
   H2O + dITP → dIMP + PPi + 2 H+  (cytosol)
   Genes: cst:CLOST_0588 or vbr:A6E01_11100 or pbq:C3V37_07720

74. GTP diphosphohydrolase (diphosphate-forming), EC 3.6.1.19, 3.6.1.8
   H2O + GTP → PPi + 2 H+ + GMP  (cytosol)
   Genes: cst:CLOST_0588 or vbr:A6E01_10860 or vbr:A6E01_11100 or pbq:C3V37_07720

75. Adenylylsulfate Kinase, EC 2.7.1.25
   ATP + APS ⇌ ADP + 3-phosphoadenylylsulfate + H+  (cytosol)
   Genes: anc:GBB76_10480 or nio:NITINOP_1277 or vbr:A6E01_17610 or pmob:HG718_01310 or bju:BJ6T_83700

76. ATP Pyrophosphatase, EC 3.6.1.8
   H2O + ATP → PPi + AMP + 2 H+  (cytosol)
   Genes: vbr:A6E01_10860

77. 5-carboxyamino-1-(5-phospho-D-ribosyl)imidazole carboxymutase, EC 5.4.99.18
   5'-Phosphoribosyl-4-carboxy-5-aminoimidazole → H+ + 5-phosphoribosyl-5-carboxyaminoimidazole  (cytosol)
   Genes: vbr:A6E01_00245

78. Xmp:Pyrophosphate Phosphoribosyltransferase, EC 2.4.2.22, 2.4.2.8
   PRPP + XAN → PPi + H+ + XMP  (cytosol)
   Genes: vbr:A6E01_09925 or vbr:A6E01_10595 or vas:GT360_21420

79. Diphosphate 5-Phospho-Alpha-D-Ribosyltransferase, EC 2.4.2.22, 2.4.2.7, 2.4.2.8
   PRPP + Guanine → PPi + H+ + GMP  (cytosol)
   Genes: vbr:A6E01_09925 or vbr:A6E01_10595 or vas:GT360_21420 or vbr:A6E01_08440 or syf:Synpcc7942_2454

80. 2',3'-Cyclic GMP 3'-nucleotidohydrolase, EC 3.1.4.16
   2',3'-Cyclic GMP + H2O ⇌ Gp + H+  (cytosol)
   Genes: vbr:A6E01_07405 or asi:ASU2_03820

81. 3'-nucleotidase (GMP), EC 3.1.3.6
   H2O + Gp → Phosphate + Guanosine  (cytosol)
   Genes: vbr:A6E01_07405 or asi:ASU2_03820

82. 2',3'-Cyclic AMP 3'-nucleotidohydrolase, EC 3.1.4.16
   2',3'-Cyclic AMP + H2O ⇌ 3'-AMP + H+  (cytosol)
   Genes: vbr:A6E01_07405 or asi:ASU2_03820

83. 3'-Adenosine monophosphate phosphohydrolase, EC 3.1.3.6
   H2O + 3'-AMP → Phosphate + Adenosine  (cytosol)
   Genes: vbr:A6E01_07405 or asi:ASU2_03820

84. 1-(5'-Phosphoribosyl)-5-Amino-4-Imidazolecarboxamide:Pyrophosphate Phosphoribosyltransferase, EC 2.4.2.7
   5-Amino-4-imidazolecarboxyamide + PRPP → AICAR + PPi + H+  (cytosol)
   Genes: vbr:A6E01_08440 or syf:Synpcc7942_2454

85. Urate,Nadh:Oxygen Oxidoreductase (5-Hydroxyisourate Forming), EC 1.14.13.113
   Urate + NADH + O2 + H+ → 5-Hydroxyisourate + H2O + NAD  (cytosol)
   Genes: kgy:EHF36_08190

Genes: apv:Apar_0977, vas:GT360_11610, vbr:A6E01_07590, vbr:A6E01_06535, gps:C427_1952, vbr:A6E01_10860, dde:Dde_0495, smi:BN406_04081, gms:SOIL9_02260, vbr:A6E01_06280, vbr:A6E01_09570, vbr:A6E01_06190, apc:HIMB59_00005020, vbr:A6E01_07095, vbr:A6E01_07100, vbr:A6E01_00240, vbr:A6E01_09370, tid:Thein_0147, cthi:THC_1650, vbr:A6E01_02550, vbr:A6E01_12815, rhi:NGR_c34440, same:SAMCFNEI73_Ch1799, pser:ABRG53_0221, lfs:HFV01_24045, arp:NIES39_E02730, laj:A0128_13095, ter:Tery_3412, oac:Oscil6304_5106, bof:FQV39_14950, msl:Msil_1887, aba:Acid345_2395, arp:NIES39_A07050, oxy:HCG48_15465, rrs:RoseRS_2694, dwd:DSCW_13720, vbr:A6E01_00335, rhl:LPU83_pLPU83d0820, oni:Osc7112_6240, slac:SKTS_36270, cuv:CUREI_10180, gbm:Gbem_1629, anc:GBB76_10480, vbr:A6E01_17600, nio:NITINOP_1277, pmob:HG718_01310, vbr:A6E01_17590, bju:BJ6T_83700, vcc:FAZ90_11215, gez:FE251_14240, vbr:A6E01_16520, ncu:F0U83_06695, vbr:A6E01_03500, vbr:A6E01_10825, bih:BIP78_1623, vbr:A6E01_03715, psl:Psta_4141, mets:DK389_12320, sli:Slin_4049, vbr:A6E01_08460, mpi:Mpet_2658, vsp:VS_II1110, vbr:A6E01_16005, vbr:A6E01_05255, coo:CCU_09870, vbr:A6E01_01580, vbr:A6E01_05935, vbr:A6E01_12350, vbr:A6E01_10865, vbr:A6E01_16290, vbr:A6E01_00765, vbr:A6E01_01935, vbr:A6E01_03710, hco:LOKO_01542, vbr:A6E01_09945, vbr:A6E01_10290, cst:CLOST_0588, vbr:A6E01_11100, pbq:C3V37_07720, vbr:A6E01_17610, vbr:A6E01_11855, vbr:A6E01_12340, aac:Aaci_0066, asl:Aeqsu_0309, vbr:A6E01_10235, dej:AWY79_15150, eio:H9L01_08020, vbr:A6E01_01945, vbr:A6E01_01690, vbr:A6E01_05145, psts:E05_36400, vbr:A6E01_00245, vbr:A6E01_09925, vbr:A6E01_10595, vas:GT360_21420, vbr:A6E01_08440, syf:Synpcc7942_2454, vbr:A6E01_07405, asi:ASU2_03820, ftu:FTT_0909, vbr:A6E01_10230, vbr:A6E01_12275, vbr:A6E01_15470, rter:IDM49_03820, vbr:A6E01_09565, kgy:EHF36_08190, vbr:A6E01_09820, vbr:A6E01_12270